# Cardiolipin Biosynthesis CL(i-12:0/15:0/a-21:0/a-21:0) (SMP0311634)

Organism: Mus musculus
Category: Metabolite Pathway / Metabolic

## Description
Cardiolipin (CL) is an important component of the inner mitochondrial membrane where it constitutes about 20% of the total lipid composition. It is essential for the optimal function of numerous enzymes that are involved in mitochondrial energy metabolism (Wikipedia). Cardiolipin biosynthesis occurs mainly in the mitochondria, but there also exists an alternative synthesis route for CDP-diacylglycerol that takes place in the endoplasmic reticulum. This second route may supplement this pathway. All membrane-localized enzymes are coloured dark green in the image. First, dihydroxyacetone phosphate (or glycerone phosphate) from glycolysis is used by the cytosolic enzyme glycerol-3-phosphate dehydrogenase [NAD(+)] to synthesize sn-glycerol 3-phosphate. Second, the mitochondrial outer membrane enzyme glycerol-3-phosphate acyltransferase esterifies an acyl-group to the sn-1 position of sn-glycerol 3-phosphate to form 1-acyl-sn-glycerol 3-phosphate (lysophosphatidic acid or LPA). Third, the enzyme 1-acyl-sn-glycerol-3-phosphate acyltransferase converts LPA into phosphatidic acid (PA or 1,2-diacyl-sn-glycerol 3-phosphate) by esterifying an acyl-group to the sn-2 position of the glycerol backbone. PA is then transferred to the inner mitochondrial membrane to continue cardiolipin synthesis. Fourth, magnesium-dependent phosphatidate cytidylyltransferase catalyzes the conversion of PA into CDP-diacylglycerol. Fifth, CDP-diacylglycerol--glycerol-3-phosphate 3-phosphatidyltransferase synthesizes phosphatidylglycerophosphate (PGP). Sixth, phosphatidylglycerophosphatase and protein-tyrosine phosphatase dephosphorylates PGP to form phosphatidylglycerol (PG). Last, cardiolipin synthase catalyzes the synthesis of cardiolipin by transferring a phosphatidyl group from a second CDP-diacylglycerol to PG. It requires a divalent metal cation cofactor.

## References
PMID 3027100, PMID 3755721, PMID 3015943, PMID 1721057, PMID 16682971, PMID 16141072